# Protein export - Corynebacterium glutamicum AR1
KEGG pathway cgq03060
Organism: Corynebacterium glutamicum AR1 (Prokaryotes > Bacteria > Actinomycetota > Corynebacterium)
Genes are placed on KEGG's reference pathway by orthology. The organism may not use every step.
Only part of this genome's gene assignments is listed here.
Class: Genetic Information Processing > Folding, sorting and degradation

[Genes]
- CGLAR1_04225: preprotein translocase subunit SecA [K03070; EC 7.4.2.8]
- secA (CGLAR1_07600): preprotein translocase subunit SecA [K03070; EC 7.4.2.8]
- CGLAR1_09455: signal peptidase [K03100; EC 3.4.21.89]
- CGLAR1_09995: peptidase A8 [K03101; EC 3.4.23.36]
- CGLAR1_09565: signal recognition particle [K03106; EC 3.6.5.4]
- CGLAR1_09585: cell division protein FtsY [K03110]
- tatB (CGLAR1_05975): sec-independent protein translocase protein TatB [K03117]
